AGORA2 Escherichia coli O157 H7 str EC4084: Fructose and mannose metabolism
Organism: Escherichia coli O157 H7 str EC4084
17 reactions and 19 genes.

- D-Fructose 1-phosphate ⇌ Dihydroxyacetone phosphate + D-Glyceraldehyde in the cytosol. D-Fructose 1-Phosphate D-Glyceraldehyde-3-Phosphate-Lyase (EC 4.1.2.13), encoded by EC4084_RS01230.
- L-Fuculose 1-phosphate ⇌ Dihydroxyacetone phosphate + (S)-lactaldehyde in the cytosol. L-fuculose 1-phosphate aldolase (EC 4.1.2.17), encoded by EC4084_RS26085.
- L-Rhamnulose 1-phosphate ⇌ Dihydroxyacetone phosphate + (S)-lactaldehyde in the cytosol. Rhamnulose-1-phosphate aldolase (EC 4.1.2.19), encoded by EC4084_RS10315.
- L-fucose ⇌ L-fuculose in the cytosol. L-fucose isomerase (EC 5.3.1.25), encoded by EC4084_RS26075.
- ATP + L-fuculose → ADP + L-Fuculose 1-phosphate + H+ in the cytosol. L-fuculokinase (EC 2.7.1.51), encoded by EC4084_RS26070.
- ATP + D-Mannose → ADP + H+ + D-Mannose 6-phosphate in the cytosol. Hexokinase (D-Mannose:ATP) (EC 2.7.1.1, 2.7.1.7), no gene assigned.
- D-Mannose 6-phosphate ⇌ D-Fructose 6-phosphate in the cytosol. Mannose-6-Phosphate Isomerase (EC 5.3.1.8), encoded by EC4084_RS00890 or EC4084_RS04875.
- D-Mannitol 1-phosphate + NAD+ ⇌ D-Fructose 6-phosphate + H+ + NADH in the cytosol. mannitol-1-phosphate 5-dehydrogenase (EC 1.1.1.17), encoded by EC4084_RS21405.
- NAD+ + D-Sorbitol 6-phosphate ⇌ D-Fructose 6-phosphate + H+ + NADH in the cytosol. sorbitol-6-phosphate dehydrogenase (EC 1.1.1.140), encoded by EC4084_RS05380 or EC4084_RS26265.
- D-Mannose 1-phosphate ⇌ D-Mannose 6-phosphate in the cytosol. Phosphomannomutase (EC 5.4.2.8), encoded by EC4084_RS08275 or EC4084_RS04870.
- ATP + D-Fructose → ADP + D-Fructose 6-phosphate + H+ in the cytosol. Hexokinase (D-Fructose:ATP) (EC 2.7.1.1, 2.7.1.4), no gene assigned.
- GDP + H+ + D-Mannose 1-phosphate → GDP-alpha-D-mannose(2-) + phosphate in the cytosol. Mannose-1-Phosphate Guanylyltransferase (GDP) (EC 2.7.7.22), encoded by EC4084_RS04875.
- GDP-alpha-D-mannose(2-) → GDP-4-dehydro-6-deoxy-alpha-D-mannose(2-) + H2O in the cytosol. GDP-D-Mannose Dehydratase (EC 4.2.1.47), encoded by EC4084_RS08300 or EC4084_RS04890.
- GDP-4-dehydro-6-deoxy-alpha-D-mannose(2-) + H+ + NADPH → GDP-L-fucose(2-) + NADP+ in the cytosol. GDP-L-Fucose Synthase (EC 1.1.1.271), encoded by EC4084_RS08295 or EC4084_RS04885.
- L-Rhamnose ⇌ L-Rhamnulose in the cytosol. L-rhamnose isomerase (EC 5.3.1.14), encoded by EC4084_RS10320.
- ATP + L-Rhamnulose → ADP + H+ + L-Rhamnulose 1-phosphate in the cytosol. rhamnulokinase (EC 2.7.1.5), encoded by EC4084_RS10325.
- NADPH + L-Sorbose 1-phosphate ⇌ NADP+ + D-Sorbitol 6-phosphate in the cytosol. L-sorbose 1-phosphate reductase (EC 1.1.1.-), encoded by EC4084_RS05355.

Genes: EC4084_RS01230, EC4084_RS26075, EC4084_RS26070, EC4084_RS26085, EC4084_RS08295, EC4084_RS04885, EC4084_RS08300, EC4084_RS04890, EC4084_RS21405, EC4084_RS04875, EC4084_RS00890, EC4084_RS08275, EC4084_RS04870, EC4084_RS10320, EC4084_RS10325, EC4084_RS10315, EC4084_RS05380, EC4084_RS26265, EC4084_RS05355